Folate biosynthesis - Leclercia sp. J807
KEGG pathway lea00790
Organism: Leclercia sp. J807 (Prokaryotes > Bacteria > Enterobacteria > Leclercia)
The steps and any description are KEGG's general ones. This genome's genes are matched to them by orthology.
Class: Metabolism > Metabolism of cofactors and vitamins

Tetrahydrofolate biosynthesis, GTP => THF (module M00126, complete in this genome):
Step 1: GTP => Formamidopyrimidine nucleoside triphosphate. GTP + H2O <=> Formamidopyrimidine nucleoside triphosphate (R00428, EC 3.5.4.16). Catalysed by GTP cyclohydrolase IA: folE (GNG26_15185).
Step 2: Formamidopyrimidine nucleoside triphosphate => 2,5-Diaminopyrimidine nucleoside triphosphate. Formamidopyrimidine nucleoside triphosphate + H2O <=> 2,5-Diaminopyrimidine nucleoside triphosphate + Formate (R05046, EC 3.5.4.16). Catalysed by GTP cyclohydrolase IA: folE.
Step 3: 2,5-Diaminopyrimidine nucleoside triphosphate <=> 2,5-Diamino-6-(5'-triphosphoryl-3',4'-trihydroxy-2'-oxopentyl)-amino-4-oxopyrimidine (R05048, EC 3.5.4.16). Catalysed by GTP cyclohydrolase IA: folE.
Step 4: 2,5-Diamino-6-(5'-triphosphoryl-3',4'-trihydroxy-2'-oxopentyl)-amino-4-oxopyrimidine => 7,8-Dihydroneopterin 3'-triphosphate. 7,8-Dihydroneopterin 3'-triphosphate + H2O <=> 2,5-Diamino-6-(5'-triphosphoryl-3',4'-trihydroxy-2'-oxopentyl)-amino-4-oxopyrimidine (R04639, EC 3.5.4.16). Catalysed by GTP cyclohydrolase IA: folE.
Step 5: 7,8-Dihydroneopterin 3'-triphosphate => Dihydroneopterin phosphate. 7,8-Dihydroneopterin 3'-triphosphate + H2O <=> Dihydroneopterin phosphate + Diphosphate (R04638, EC 3.6.1.67). Catalysed by dihydroneopterin triphosphate diphosphatase: nudB (GNG26_13780).
Step 6: Dihydroneopterin phosphate => 7,8-Dihydroneopterin. Reaction R04621. No gene is listed for this step.
Step 7: 7,8-Dihydroneopterin => 6-(Hydroxymethyl)-7,8-dihydropterin. 7,8-Dihydroneopterin <=> Glycolaldehyde + 6-(Hydroxymethyl)-7,8-dihydropterin (R03504, EC 4.1.2.25). Catalysed by 7,8-dihydroneopterin aldolase/epimerase/oxygenase: folB (GNG26_18910).
Step 8: 6-(Hydroxymethyl)-7,8-dihydropterin => 6-Hydroxymethyl-7,8-dihydropterin diphosphate. ATP + 6-(Hydroxymethyl)-7,8-dihydropterin <=> AMP + 6-Hydroxymethyl-7,8-dihydropterin diphosphate (R03503, EC 2.7.6.3). Catalysed by 2-amino-4-hydroxy-6-hydroxymethyldihydropteridine diphosphokinase: folK (GNG26_03670).
Step 9: From the product of step 7: 6-(Hydroxymethyl)-7,8-dihydropterin => Dihydropteroate. 6-(Hydroxymethyl)-7,8-dihydropterin + 4-Aminobenzoate <=> Dihydropteroate + H2O (R03066, EC 2.5.1.15). Catalysed by dihydropteroate synthase: folP (GNG26_19405).
Step 10: From the product of step 8: 6-Hydroxymethyl-7,8-dihydropterin diphosphate => Dihydropteroate. 6-Hydroxymethyl-7,8-dihydropterin diphosphate + 4-Aminobenzoate <=> Diphosphate + Dihydropteroate (R03067, EC 2.5.1.15). Catalysed by dihydropteroate synthase: folP.
Step 11: Dihydropteroate => Dihydrofolate. ATP + Dihydropteroate + L-Glutamate <=> ADP + Orthophosphate + Dihydrofolate (R02237, EC 6.3.2.12, 6.3.2.17). Catalysed by dihydrofolate synthase / folylpolyglutamate synthase: folC (GNG26_15785).
Step 12: Dihydrofolate <=> Tetrahydrofolate. Tetrahydrofolate + NAD+ <=> Dihydrofolate + NADH + H+ (R00936, EC 1.5.1.3). Catalysed by dihydrofolate reductase: folA (GNG26_03245); dihydromonapterin reductase / dihydrofolate reductase: folM (GNG26_10280). Alternatively: Tetrahydrofolate + NADP+ <=> Dihydrofolate + NADPH + H+ (R00939, EC 1.5.1.3). Catalysed by dihydrofolate reductase: folA; dihydromonapterin reductase / dihydrofolate reductase: folM.

PreQ1 biosynthesis, GTP => 7-Aminomethyl-7-deazaguanine (module M00988, complete in this genome):
Step 1: GTP => Formamidopyrimidine nucleoside triphosphate. Reaction R00428 (folE), as in step 1 of module M00126.
Step 2: Formamidopyrimidine nucleoside triphosphate => 2,5-Diaminopyrimidine nucleoside triphosphate. Reaction R05046 (folE), as in step 2 of module M00126.
Step 3: 2,5-Diaminopyrimidine nucleoside triphosphate => 2,5-Diamino-6-(5'-triphosphoryl-3',4'-trihydroxy-2'-oxopentyl)-amino-4-oxopyrimidine. Reaction R05048 (folE), as in step 3 of module M00126.
Step 4: 2,5-Diamino-6-(5'-triphosphoryl-3',4'-trihydroxy-2'-oxopentyl)-amino-4-oxopyrimidine => 7,8-Dihydroneopterin 3'-triphosphate. Reaction R04639 (folE), as in step 4 of module M00126.
Step 5: 7,8-Dihydroneopterin 3'-triphosphate => 6-Carboxy-5,6,7,8-tetrahydropterin. 7,8-Dihydroneopterin 3'-triphosphate + H2O <=> 6-Carboxy-5,6,7,8-tetrahydropterin + Acetaldehyde + Triphosphate (R09959, EC 4.1.2.50). Catalysed by 6-pyruvoyltetrahydropterin/6-carboxytetrahydropterin synthase: queD (GNG26_17700).
Step 6: 6-Carboxy-5,6,7,8-tetrahydropterin => 7-Carboxy-7-carbaguanine. 6-Carboxy-5,6,7,8-tetrahydropterin <=> 7-Carboxy-7-carbaguanine + Ammonia (R10002, EC 4.3.99.3). Catalysed by 7-carboxy-7-deazaguanine synthase: queE (GNG26_17720).
Step 7: 7-Carboxy-7-carbaguanine => 7-Cyano-7-carbaguanine. 2 ATP + Ammonia + 7-Carboxy-7-carbaguanine <=> 2 AMP + 2 Diphosphate + 7-Cyano-7-carbaguanine (R09978, EC 6.3.4.20). Catalysed by 7-cyano-7-deazaguanine synthase: queC (GNG26_04785).
Step 8: 7-Cyano-7-carbaguanine => 7-Aminomethyl-7-carbaguanine. 7-Aminomethyl-7-carbaguanine + 2 NADP+ <=> 7-Cyano-7-carbaguanine + 2 NADPH + 2 H+ (R07605, EC 1.7.1.13). Catalysed by 7-cyano-7-deazaguanine reductase: queF (GNG26_17800).

Molybdenum cofactor biosynthesis, GTP => molybdenum cofactor (module M00880, complete in this genome):
Step 1: GTP => (8S)-3',8-Cyclo-7,8-dihydroguanosine 5'-triphosphate. GTP + S-Adenosyl-L-methionine + Reduced acceptor <=> (8S)-3',8-Cyclo-7,8-dihydroguanosine 5'-triphosphate + 5'-Deoxyadenosine + L-Methionine + Acceptor (R09394, EC 4.1.99.22). Catalysed by GTP 3',8-cyclase: moaA (GNG26_06525).
Step 2: (8S)-3',8-Cyclo-7,8-dihydroguanosine 5'-triphosphate => Precursor Z. (8S)-3',8-Cyclo-7,8-dihydroguanosine 5'-triphosphate + H2O <=> Precursor Z + Diphosphate (R11372, EC 4.6.1.17). Catalysed by cyclic pyranopterin monophosphate synthase: moaC (GNG26_06535).
Step 3: Precursor Z => Molybdopterin. Precursor Z + 2 Thiocarboxy-[sulfur-carrier protein] <=> Molybdopterin + 2 Sulfur-carrier protein (R09395, EC 2.8.1.12). Catalysed by molybdopterin synthase catalytic subunit: moaE (GNG26_06545).
Step 4: Molybdopterin => Adenylated molybdopterin. ATP + Molybdopterin <=> Diphosphate + Adenylated molybdopterin (R09726, EC 2.7.7.75). Catalysed by molybdopterin adenylyltransferase: moaB (GNG26_06530); molybdopterin adenylyltransferase: GNG26_03125.
Step 5: Adenylated molybdopterin => Molybdoenzyme molybdenum cofactor. Adenylated molybdopterin + Molybdate <=> Molybdoenzyme molybdenum cofactor + AMP + H2O (R09735, EC 2.10.1.1). Catalysed by molybdopterin molybdotransferase: moeA (GNG26_06780).

Further reactions:
- 7,8-Dihydroneopterin 3'-triphosphate => 6-Pyruvoyltetrahydropterin. 7,8-Dihydroneopterin 3'-triphosphate <=> 6-Pyruvoyltetrahydropterin + Triphosphate (R04286, EC 4.2.3.12). Catalysed by 6-pyruvoyltetrahydropterin/6-carboxytetrahydropterin synthase: queD.
- 7,8-Dihydroneopterin 3'-triphosphate <=> 7,8-Dihydromonapterin 3'-triphosphate (R11082, EC 5.1.99.7). Catalysed by D-erythro-7,8-dihydroneopterin triphosphate epimerase: folX (GNG26_15725).
- 7,8-Dihydroneopterin => 7,8-Dihydroxanthopterin. 7,8-Dihydroneopterin + Oxygen <=> 7,8-Dihydroxanthopterin + Formate + Glycolaldehyde (R11037, EC 1.13.11.81). Catalysed by 7,8-dihydroneopterin aldolase/epimerase/oxygenase: folB.
- 7,8-Dihydroneopterin <=> 7,8-Dihydromonapterin (R11073, EC 5.1.99.8). Catalysed by 7,8-dihydroneopterin aldolase/epimerase/oxygenase: folB.
- 7,8-Dihydromonapterin => 5,6,7,8-Tetrahydromonapterin. 5,6,7,8-Tetrahydromonapterin + NADP+ <=> 7,8-Dihydromonapterin + NADPH + H+ (R11019, EC 1.5.1.50). Catalysed by dihydromonapterin reductase / dihydrofolate reductase: folM.
- Dihydrofolate <=> Folate. Dihydrofolate + NAD+ <=> Folate + NADH + H+ (R02235, EC 1.5.1.3). Catalysed by dihydrofolate reductase: folA.
- Folate => Tetrahydrofolate. Tetrahydrofolate + 2 NAD+ <=> Folate + 2 NADH + 2 H+ (R00937, EC 1.5.1.3). Catalysed by dihydrofolate reductase: folA.
- Tetrahydrofolate <=> THF-L-glutamate. ATP + Tetrahydrofolate + L-Glutamate <=> ADP + Orthophosphate + THF-L-glutamate (R00942, EC 6.3.2.17). Catalysed by dihydrofolate synthase / folylpolyglutamate synthase: folC.
- Folate => Tetrahydrofolate. Tetrahydrofolate + 2 NADP+ <=> Folate + 2 NADPH + 2 H+ (R00940, EC 1.5.1.3). Catalysed by dihydrofolate reductase: folA.
- Dihydrofolate <=> Folate. Dihydrofolate + NADP+ <=> Folate + NADPH + H+ (R02236, EC 1.5.1.3). Catalysed by dihydrofolate reductase: folA.
- 7,8-Dihydrobiopterin => Tetrahydrobiopterin. Tetrahydrobiopterin + NADP+ <=> 7,8-Dihydrobiopterin + NADPH + H+ (R11765, EC 1.5.1.3). Catalysed by dihydrofolate reductase: folA.
- Molybdoenzyme molybdenum cofactor => Guanylyl molybdenum cofactor. Molybdoenzyme molybdenum cofactor + GTP <=> Guanylyl molybdenum cofactor + Diphosphate (R11581, EC 2.7.7.77). Catalysed by molybdenum cofactor guanylyltransferase: mobA (GNG26_22195).
- Molybdoenzyme molybdenum cofactor => Cytidylyl molybdenum cofactor. Molybdoenzyme molybdenum cofactor + CTP <=> Cytidylyl molybdenum cofactor + Diphosphate (R11582, EC 2.7.7.76). Catalysed by molybdenum cofactor cytidylyltransferase: GNG26_07745.
- Chorismate => 4-Amino-4-deoxychorismate. Chorismate + L-Glutamine <=> 4-Amino-4-deoxychorismate + L-Glutamate (R01716, EC 2.6.1.85). Catalysed by para-aminobenzoate synthetase component II: pabA (GNG26_20305); para-aminobenzoate synthetase component I: pabB (GNG26_13505).
- 4-Amino-4-deoxychorismate => 4-Aminobenzoate. 4-Amino-4-deoxychorismate <=> 4-Aminobenzoate + Pyruvate (R05553, EC 4.1.3.38). Catalysed by 4-amino-4-deoxychorismate lyase: pabC (GNG26_08350).
- THF-polyglutamate <=> THF-polyglutamate. ATP + THF-polyglutamate(n) + L-Glutamate <=> ADP + Orthophosphate + THF-polyglutamate(n+1) (R04241, EC 6.3.2.17). Catalysed by dihydrofolate synthase / folylpolyglutamate synthase: folC.

Modules complete in this genome:
- Tetrahydrofolate biosynthesis, GTP => THF (M00126)
- Molybdenum cofactor biosynthesis, GTP => molybdenum cofactor (M00880)
- PreQ1 biosynthesis, GTP => 7-Aminomethyl-7-deazaguanine (M00988)
